Central Metabolism in an organism or community that the file does not name
Subsystem of SRR9222310.asm1 (Gibbons-Lab/2021_microbiome_course_data), a genome-scale metabolic model of an organism or community that the file does not name. It holds 5 reactions and 2 genes.
The model file names no subsystems; reactions are grouped by the subsystem or pathway that their identifiers have in BiGG, VMH, KEGG or MetaCyc, so a group may be only a fragment of its pathway.

reaction | equation | compartment | EC | gene rule | PMID
1,3-propanediol dehydrogenase | 3-Hydroxypropanal + H+ + NADH <=> 1,3-Propanediol + NAD+ | cytosol | 1.1.1.202 | k141_67_29 | -
Isobutyryl-CoA mutase | Butanoyl-CoA <=> Isobutyryl-CoA | cytosol | 5.4.99.13 | - | -
Inositol 2-dehydrogenase | Myo-Inositol + NAD+ => 2-Inosose + H+ + NADH | cytosol | 1.1.1.18 | - | -
3-oxoacid CoA-transferase (Succinyl-CoA: acetoacetate) | Acetoacetate + Succinyl-CoA <=> Acetoacetyl-CoA + Succinate | cytosol | 2.8.3.5 | - | -
Pyruvate,phosphate dikinase. | ATP + Phosphate + Pyruvate => AMP + H+ + Phosphoenolpyruvate + Diphosphate | cytosol | 2.7.9.1 | k141_68_387 | -